AGORA 1.03 Campylobacter hyointestinalis subsp. hyointestinalis LMG 9260: Fructose and mannose metabolism
Organism: Campylobacter hyointestinalis subsp. hyointestinalis LMG 9260
4 reactions and 6 genes.

- D-Fructose 1-phosphate ⇌ Dihydroxyacetone phosphate + D-Glyceraldehyde in the cytosol. D-Fructose 1-Phosphate D-Glyceraldehyde-3-Phosphate-Lyase (EC 4.1.2.13), encoded by g.240203.CDS.463.
- L-Fuculose 1-phosphate ⇌ Dihydroxyacetone phosphate + (S)-lactaldehyde in the cytosol. L-fuculose 1-phosphate aldolase (EC 4.1.2.17), encoded by g.240203.CDS.1189.
- D-Mannose 1-phosphate ⇌ D-Mannose 6-phosphate in the cytosol. Phosphomannomutase (EC 5.4.2.8), encoded by g.240203.CDS.896 or g.240203.CDS.887 or g.240203.CDS.26.
- D-glucose ⇌ D-Fructose in the cytosol. xylose isomerase (EC 5.3.1.5), encoded by g.240203.CDS.41.

Genes: g.240203.CDS.463, g.240203.CDS.1189, g.240203.CDS.896, g.240203.CDS.887, g.240203.CDS.26, g.240203.CDS.41